# Cardiolipin Biosynthesis CL(15:0/i-18:0/25:0/a-25:0) (SMP0205372)

Organism: Homo sapiens
Category: Metabolic

## Description
Cardiolipin (CL) is an important component of the inner mitochondrial membrane where it constitutes about 20% of the total lipid composition. It is essential for the optimal function of numerous enzymes that are involved in mitochondrial energy metabolism (Wikipedia). Cardiolipin biosynthesis occurs mainly in the mitochondria, but there also exists an alternative synthesis route for CDP-diacylglycerol that takes place in the endoplasmic reticulum. This second route may supplement this pathway. All membrane-localized enzymes are coloured dark green in the image. First, dihydroxyacetone phosphate (or glycerone phosphate) from glycolysis is used by the cytosolic enzyme glycerol-3-phosphate dehydrogenase [NAD(+)] to synthesize sn-glycerol 3-phosphate. Second, the mitochondrial outer membrane enzyme glycerol-3-phosphate acyltransferase esterifies an acyl-group to the sn-1 position of sn-glycerol 3-phosphate to form 1-acyl-sn-glycerol 3-phosphate (lysophosphatidic acid or LPA). Third, the enzyme 1-acyl-sn-glycerol-3-phosphate acyltransferase converts LPA into phosphatidic acid (PA or 1,2-diacyl-sn-glycerol 3-phosphate) by esterifying an acyl-group to the sn-2 position of the glycerol backbone. PA is then transferred to the inner mitochondrial membrane to continue cardiolipin synthesis. Fourth, magnesium-dependent phosphatidate cytidylyltransferase catalyzes the conversion of PA into CDP-diacylglycerol. Fifth, CDP-diacylglycerol--glycerol-3-phosphate 3-phosphatidyltransferase synthesizes phosphatidylglycerophosphate (PGP). Sixth, phosphatidylglycerophosphatase and protein-tyrosine phosphatase dephosphorylates PGP to form phosphatidylglycerol (PG). Last, cardiolipin synthase catalyzes the synthesis of cardiolipin by transferring a phosphatidyl group from a second CDP-diacylglycerol to PG. It requires a divalent metal cation cofactor.

## References
PMID 16678169, PMID 21173190, PMID 22409430, PMID 18238778, PMID 16460752, PMID 24549054, PMID 7772607, PMID 14702039, PMID 17974005